Cell wall biosynthesis in Lachnospira nov ERR1022391
Subsystem of AGORA2 Lachnospira nov ERR1022391, a genome-scale metabolic model of Lachnospira nov ERR1022391, version 2.01. It holds 29 reactions and 19 genes.
Reactions are grouped by the subsystem they have in other AGORA2 strains.

1. CDP-glycerol polyglycerophosphate glycerophosphotransferase
   N-Acetyl-beta-D-mannosaminyl-1,4-N-acetyl-D- glucosaminyldiphosphoundecaprenol + 45 CDPglycerol <=> 45 CMP + 45 H+ + Prenol-45n teichoic acid  (cytoplasm)
   MetaNetX MNXR28650

2. D-alanine-polyphosphoribitol ligase
   45 D-alanine + 45 ATP + Prenol-45n teichoic acid => 45 AMP + 45 H2O + 45 Diphosphate + Prenol-45n teichoic acid-alanine substituted  (cytoplasm)
   MetaNetX MNXR28649

3. Teichoic acid D-alanine substituted export
   Peptidoglycan polymer (n-1 subunits) + Prenol-45n teichoic acid-alanine substituted <=> glycerol teichoic acid (n=45), linked, D-ala substituted + Undecaprenyl phosphate  (cytoplasm)
   Genes: unknown gene and ERR1022391.contigs.RAST.CDS.1008
   MetaNetX MNXR28654

4. UDP-N-acetylglucosamine:undecaprenylphosphate N-acetylglucosamine -1-phosphate transferase, EC 2.7.8.33
   UDP-N-acetyl-alpha-D-glucosamine(2-) + Undecaprenyl phosphate => UMP + Undecaprenyl diphospho N-acetyl-glucosamine  (cytoplasm)
   MetaNetX MNXR81467

5. Minor teichoic acid synthesis (n=30)
   H2O + 30 UDP-N-acetyl-D-galactosamine(2-) + 30 UDPglucose <=> minor teichoic acid (acetylgalactosamine glucose phosphate, n=30) + 30 UDP + 30 UMP  (cytoplasm)
   MetaNetX MNXR84311

6. phospho-N-acetylmuramoyl-pentapeptide-transferase (gamma-glutamate), EC 2.7.8.13
   UDP-N-acetylmuramoyl-L-alanyl-gamma-D-glutamyl-L-lysyl-D-alanyl-D-alanine + Undecaprenyl phosphate => Undecaprenyl-diphospho-N-acetylmuramoyl-L-alanyl-gamma-D-glutamyl-L-lysyl-D-alanyl-D-alanine + UMP  (cytoplasm)
   Genes: ERR1022391.contigs.RAST.CDS.361
   MetaNetX MNXR55822

7. UDP-N-acetylglucosamine-N-acetylmuramyl-(pentapeptide)pyrophosphoryl-undecaprenol N-acetylglucosamine transferase, EC 2.4.1.227
   Undecaprenyl-diphospho-N-acetylmuramoyl-L-alanyl-gamma-D-glutamyl-L-lysyl-D-alanyl-D-alanine + UDP-N-acetyl-alpha-D-glucosamine(2-) => H+ + Undecaprenyl-diphospho-N-acetylmuramoyl-(N-acetylglucosamine)-L-alanyl-gamma-D-glutamyl-L-lysyl-D-alanyl-D-alanine + UDP  (cytoplasm)
   Genes: ERR1022391.contigs.RAST.CDS.70
   MetaNetX MNXR55984

8. glutamine synthetase (uaaGgla), EC 6.3.1.2
   ATP + Ammonium + Undecaprenyl-diphospho-N-acetylmuramoyl-(N-acetylglucosamine)-L-alanyl-gamma-D-glutamyl-L-lysyl-D-alanyl-D-alanine => ADP + H+ + phosphate + Undecaprenyl-diphospho-N-acetylmuramoyl-(N-acetylglucosamine)-L-alanyl-D-isoglutaminyl-L-lysyl-D-alanyl-D-alanine  (cytoplasm)
   Genes: ERR1022391.contigs.RAST.CDS.139
   MetaNetX MNXR83020

9. phospho-N-acetylmuramoyl-pentapeptide-transferase (meso-2,6-diaminopimelate), EC 2.7.8.13
   Undecaprenyl phosphate + UDP-N-acetylmuramoyl-L-alanyl-D-glutamyl-meso-2,6-diaminopimeloyl-D-alanyl-D-alanine => Undecaprenyl-diphospho-N-acetylmuramoyl-L-alanyl-D-glutamyl-meso-2,6-diaminopimeloyl-D-alanyl-D-alanine + UMP  (cytoplasm)
   Genes: ERR1022391.contigs.RAST.CDS.361
   MetaNetX MNXR4101

10. UDP-N-acetylglucosamine-N-acetylmuramyl-(pentapeptide)pyrophosphoryl-undecaprenol N-acetylglucosamine transferase, EC 2.4.1.227
   UDP-N-acetyl-alpha-D-glucosamine(2-) + Undecaprenyl-diphospho-N-acetylmuramoyl-L-alanyl-D-glutamyl-meso-2,6-diaminopimeloyl-D-alanyl-D-alanine => H+ + Undecaprenyl-diphospho-N-acetylmuramoyl-(N-acetylglucosamine)-L-ala-D-glu-meso-2,6-diaminopimeloyl-D-ala-D-ala + UDP  (cytoplasm)
   Genes: ERR1022391.contigs.RAST.CDS.70
   MetaNetX MNXR55985

11. glutamine synthetase (uaagmda), EC 6.3.1.2
   ATP + Ammonium + Undecaprenyl-diphospho-N-acetylmuramoyl-(N-acetylglucosamine)-L-ala-D-glu-meso-2,6-diaminopimeloyl-D-ala-D-ala => ADP + H+ + phosphate + Undecaprenyl-diphospho-N-acetylmuramoyl-(N-acetylglucosamine)-L-alanyl-D-glutaminyl-meso-2,6-diaminopimeloyl-D-alanyl-D-alanine  (cytoplasm)
   Genes: ERR1022391.contigs.RAST.CDS.139
   MetaNetX MNXR83021

12. Peptidoglycan subunit synthesis
   Peptidoglycan polymer (n-1 subunits) + H+ + Undecaprenyl-diphospho-N-acetylmuramoyl-(N-acetylglucosamine)-L-ala-D-glu-meso-2,6-diaminopimeloyl-D-ala-D-ala => Peptidoglycan polymer (n subunits) + CO2 + Undecaprenyl diphosphate  (cytoplasm)
   Genes: ERR1022391.contigs.RAST.CDS.701 or ERR1022391.contigs.RAST.CDS.825
   MetaNetX MNXR67415

13. undecaprenyl-diphosphatase, EC 3.6.1.27
   H2O + Undecaprenyl diphosphate => H+ + phosphate + Undecaprenyl phosphate  (cytoplasm)
   Genes: ERR1022391.contigs.RAST.CDS.3180
   MetaNetX MNXR55989

14. Teichoic acid glucose substituted export
   Peptidoglycan polymer (n-1 subunits) + Prenol-45n teichoic acid-glucose substituted <=> glycerol teichoic acid (n=45), linked, glucose substituted + Undecaprenyl phosphate  (cytoplasm)
   Genes: unknown gene and ERR1022391.contigs.RAST.CDS.1008
   MetaNetX MNXR28653

15. Teichoic acid unsubstituted export
   Peptidoglycan polymer (n-1 subunits) + Prenol-45n teichoic acid <=> glycerol teichoic acid (n=45), linked, unsubstituted + Undecaprenyl phosphate  (cytoplasm)
   Genes: ERR1022391.contigs.RAST.CDS.1008 and unknown gene
   MetaNetX MNXR28652

16. Polyglycerol-phosphate alpha-glucosyltransferase
   Prenol-45n teichoic acid + 45 UDPglucose <=> 45 H+ + Prenol-45n teichoic acid-glucose substituted + 45 UDP  (cytoplasm)
   MetaNetX MNXR80491

17. glucosamine-1-phosphate N-acetyltransferase, EC 2.3.1.157
   Acetyl-CoA + D-Glucosamine 1-phosphate => N-Acetyl-D-glucosamine 1-phosphate + CoA + H+  (cytoplasm)
   Genes: unknown gene and ERR1022391.contigs.RAST.CDS.2384
   MetaNetX MNXR2417

18. glutamine synthetase (uaaAgld), EC 6.3.1.2
   ATP + Ammonium + Undecaprenyl-diphospho-N-acetylmuramoyl-(N-acetylglucosamine)-L-alanyl-D-glutamyl-L-lysyl-D-alanyl-D-alanine => ADP + H+ + phosphate + Undecaprenyl-diphospho-N-acetylmuramoyl-(N-acetylglucosamine)-L-alanyl-D-glutaminyl-L-lysyl-D-alanyl-D-alanine  (cytoplasm)
   Genes: ERR1022391.contigs.RAST.CDS.139
   MetaNetX MNXR83019

19. Hexadecanoyl(palmitoyl)-glycerol-3-phosphate O-acyltransferase
   Glycerol 3-phosphate + fa6coa,Iso-C16:0 CoA Isohexadecanoyl-CoA <=> 1-hexadecanoyl-sn-glycerol 3-phosphate + CoA  (cytoplasm)
   Genes: ERR1022391.contigs.RAST.CDS.2127 and (ERR1022391.contigs.RAST.CDS.2149 or ERR1022391.contigs.RAST.CDS.492)
   MetaNetX MNXR80496

20. phosphoglucosamine mutase, EC 5.4.2.10
   D-Glucosamine 1-phosphate <=> D-Glucosamine 6-phosphate  (cytoplasm)
   Genes: ERR1022391.contigs.RAST.CDS.266 or ERR1022391.contigs.RAST.CDS.724
   MetaNetX MNXR4183

21. Stearoyl-glycerol-3-phosphate O-acyltransferase
   Glycerol 3-phosphate + Stearoyl-CoA (n-C18:0CoA) => 1-octadecanoyl-sn-glycerol 3-phosphate + CoA  (cytoplasm)
   Genes: (ERR1022391.contigs.RAST.CDS.492 or ERR1022391.contigs.RAST.CDS.2149) and ERR1022391.contigs.RAST.CDS.2127
   MetaNetX MNXR92341

22. Tetradecanoyl-CoA(myristoyl)-glycerol-3-phosphate O-acyltransferase
   Glycerol 3-phosphate + Tetradecanoyl-CoA (n-C14:0CoA) <=> 1-tetradecanoyl-sn-glycerol 3-phosphate + CoA  (cytoplasm)
   Genes: (ERR1022391.contigs.RAST.CDS.492 or ERR1022391.contigs.RAST.CDS.2149) and ERR1022391.contigs.RAST.CDS.2127
   MetaNetX MNXR28660

23. DTDP-4-Dehydrorhamnose 3, 5-Epimerase, EC 5.1.3.13
   dTDP-4-dehydro-6-deoxy-alpha-D-glucose(2-) => dTDP-4-dehydro-6-deoxy-L-mannose(2-)  (cytoplasm)
   Genes: ERR1022391.contigs.RAST.CDS.988
   MetaNetX MNXR74752

24. UDP-N-acetylenolpyruvoylglucosamine reductase, EC 1.1.1.158
   H+ + NADPH + UDP-N-acetyl-3-O-(1-carboxyvinyl)-D-glucosamine => NADP+ + UDP-N-acetylmuramate  (cytoplasm)
   Genes: ERR1022391.contigs.RAST.CDS.298
   MetaNetX MNXR55988

25. UDP-N-acetylmuramoyl-L-alanine synthetase, EC 6.3.2.8
   L-alanine + ATP + UDP-N-acetylmuramate => ADP + H+ + phosphate + UDP-N-acetylmuramoyl-L-alanine  (cytoplasm)
   Genes: ERR1022391.contigs.RAST.CDS.832
   MetaNetX MNXR55986

26. UDP-N-acetylmuramoyl-L-alanyl-D-glutamate synthetase, EC 6.3.2.9
   ATP + D-Glutamate + UDP-N-acetylmuramoyl-L-alanine => ADP + H+ + phosphate + UDP-N-acetylmuramoyl-L-alanyl-D-glutamate  (cytoplasm)
   Genes: ERR1022391.contigs.RAST.CDS.2801
   MetaNetX MNXR5205

27. UDP-N-acetylmuramoyl-L-alanyl-D-glutamyl-meso-2,6-diaminopimelate synthetase, EC 6.3.2.13
   meso-2,6-Diaminoheptanedioate + ATP + UDP-N-acetylmuramoyl-L-alanyl-D-glutamate => ADP + H+ + phosphate + UDP-N-acetylmuramoyl-L-alanyl-D-gamma-glutamyl-meso-2,6-diaminopimelate  (cytoplasm)
   Genes: ERR1022391.contigs.RAST.CDS.2925
   MetaNetX MNXR5186

28. UDP-N-acetylmuramoyl-L-alanyl-D-glutamyl-meso-2,6-diaminopimeloyl-D-alanyl-D-alanine synthetase, EC 6.3.2.15
   D-Alanyl-D-alanine + ATP + UDP-N-acetylmuramoyl-L-alanyl-D-gamma-glutamyl-meso-2,6-diaminopimelate => ADP + H+ + phosphate + UDP-N-acetylmuramoyl-L-alanyl-D-glutamyl-meso-2,6-diaminopimeloyl-D-alanyl-D-alanine  (cytoplasm)
   MetaNetX MNXR5251

29. Undecaprenyl diphosphate synthase, EC 2.5.1.31
   Farnesyl diphosphate + 8 Isopentenyl diphosphate => 8 Diphosphate + Undecaprenyl diphosphate  (cytoplasm)
   Genes: ERR1022391.contigs.RAST.CDS.2681
   MetaNetX MNXR55990